Transport, extracellular in Actinomyces naeslundii str Howell 279
Subsystem of AGORA2 Actinomyces naeslundii str Howell 279, a genome-scale metabolic model of Actinomyces naeslundii str Howell 279, version 2.01. It holds 149 reactions and 93 genes.

- meso-2,6-Diaminoheptanedioate [extracellular space] + proton [extracellular space] <-> meso-2,6-Diaminoheptanedioate [cytosol] + proton [cytosol]. meso-2,6-Diaminoheptanedioate transport via proton symport, reversible, no gene assigned.
- 4-Aminobenzoate [extracellular space] + proton [extracellular space] -> 4-Aminobenzoate [cytosol] + proton [cytosol]. 4-aminobenzoic acid transport via proton symport, no gene assigned.
- 4-hydroxybenzoate [extracellular space] + proton [extracellular space] <-> 4-hydroxybenzoate [cytosol] + proton [cytosol]. 4-Hydroxybenzoate transport via proton symport, no gene assigned. MetaNetX MNXR5264.
- N-acetyl-D-glucosamine [extracellular space] + Phosphoenolpyruvate [cytosol] -> N-acetyl-D-glucosamine 6-phosphate(2-) [cytosol] + Pyruvate [cytosol]. N-Acetyl-D-glucosamine transport via PEP:Pyr PTS (EC 2.7.1.69), encoded by g.24325.CDS.2502 and g.24325.CDS.2502 and g.24325.CDS.10 and g.24325.CDS.397. MetaNetX MNXR81468.
- Acetate [extracellular space] <-> Acetate [cytosol]. acetate transporter, no gene assigned.
- L-alanyl-L-aspartate [extracellular space] + ATP [cytosol] + Water [cytosol] -> ADP [cytosol] + L-alanyl-L-aspartate [cytosol] + proton [cytosol] + hydrogenphosphate [cytosol]. L-alanyl-L-aspartate transport via ABC system, encoded by g.24325.CDS.1208 or (g.24325.CDS.907 or g.24325.CDS.797). MetaNetX MNXR66728.
- L-alanyl-L-glutamine [extracellular space] + ATP [cytosol] + Water [cytosol] -> ADP [cytosol] + L-alanyl-L-glutamine [cytosol] + proton [cytosol] + hydrogenphosphate [cytosol]. L-alanyl-L-glutamine transport via ABC system, encoded by g.24325.CDS.1208 or (g.24325.CDS.907 or g.24325.CDS.797). MetaNetX MNXR66733.
- L-alanyl-L-glutamate [extracellular space] + ATP [cytosol] + Water [cytosol] -> ADP [cytosol] + L-alanyl-L-glutamate [cytosol] + proton [cytosol] + hydrogenphosphate [cytosol]. L-alanyl-L-glutamate transport via ABC system, encoded by g.24325.CDS.1208 or (g.24325.CDS.797 or g.24325.CDS.907). MetaNetX MNXR27782.
- L-alanylglycine [extracellular space] + ATP [cytosol] + Water [cytosol] -> ADP [cytosol] + L-alanylglycine [cytosol] + proton [cytosol] + hydrogenphosphate [cytosol]. L-alanylglycine transport via ABC system, encoded by g.24325.CDS.1208 or (g.24325.CDS.797 or g.24325.CDS.907). MetaNetX MNXR66734.
- L-alanyl-L-histidine [extracellular space] + ATP [cytosol] + Water [cytosol] -> ADP [cytosol] + L-alanyl-L-histidine [cytosol] + proton [cytosol] + hydrogenphosphate [cytosol]. L-alanyl-L-histidine transport via ABC system, encoded by g.24325.CDS.1208 or (g.24325.CDS.797 or g.24325.CDS.907). MetaNetX MNXR66735.
- L-alanyl-L-leucine [extracellular space] + ATP [cytosol] + Water [cytosol] -> ADP [cytosol] + L-alanyl-L-leucine [cytosol] + proton [cytosol] + hydrogenphosphate [cytosol]. L-alanyl-L-leucine transport via ABC system, encoded by g.24325.CDS.1208 or (g.24325.CDS.907 or g.24325.CDS.797). MetaNetX MNXR66736.
- L-alanine [extracellular space] <-> L-alanine [cytosol]. Transport of Alanine via Pat4, encoded by 1115803.3.582.peg.
- L-alanyl-L-threonine [extracellular space] + ATP [cytosol] + Water [cytosol] -> ADP [cytosol] + L-alanyl-L-threonine [cytosol] + proton [cytosol] + hydrogenphosphate [cytosol]. L-alanyl-L-threonine transport via ABC system, encoded by g.24325.CDS.1208 or (g.24325.CDS.907 or g.24325.CDS.797). MetaNetX MNXR79909.
- L-alanine [extracellular space] + Sodium [extracellular space] -> L-alanine [cytosol] + Sodium [cytosol]. Alanine-Sodium Symporter, encoded by g.24325.CDS.1876 or g.24325.CDS.1562. MetaNetX MNXR95692.
- Allantoin [extracellular space] + proton [extracellular space] <-> Allantoin [cytosol] + proton [cytosol]. Allatoin transport in via proton symport, encoded by g.24325.CDS.1070. MetaNetX MNXR81660.
- Arbutin [extracellular space] + Phosphoenolpyruvate [cytosol] -> Arbutin 6-phosphate [cytosol] + Pyruvate [cytosol]. arbutin transport via PEP:Pyr PTS, encoded by g.24325.CDS.10 and (g.24325.CDS.7 or g.24325.CDS.722) and g.24325.CDS.397 and (g.24325.CDS.722 or g.24325.CDS.7) and (g.24325.CDS.7 or g.24325.CDS.722). MetaNetX MNXR27756.
- L-arabinose [extracellular space] + ATP [cytosol] + Water [cytosol] -> ADP [cytosol] + L-arabinose [cytosol] + proton [cytosol] + hydrogenphosphate [cytosol]. L-arabinose transport via ABC system (EC 3.6.3.17), encoded by g.24325.CDS.889 and unknown gene and g.24325.CDS.682. MetaNetX MNXR774.
- ATP [cytosol] + Biotin [extracellular space] + Water [cytosol] -> ADP [cytosol] + Biotin [cytosol] + proton [cytosol] + hydrogenphosphate [cytosol]. Biotin transport via ABC system, encoded by 1115803.3.774_16.peg. MetaNetX MNXR27598.
- ATP [cytosol] + butanesulfonate [extracellular space] + Water [cytosol] -> ADP [cytosol] + butanesulfonate [cytosol] + proton [cytosol] + hydrogenphosphate [cytosol]. butanesulfonate transport via ABC system, encoded by g.24325.CDS.574 and unknown genes. MetaNetX MNXR55116.
- calcium(2+) [extracellular space] + proton [cytosol] -> calcium(2+) [cytosol] + proton [extracellular space]. Calcium transport via proton antiport, irreversible, no gene assigned. MetaNetX MNXR1036.
- ATP [cytosol] + Cadmium [cytosol] + Water [cytosol] -> ADP [cytosol] + Cadmium [extracellular space] + proton [cytosol] + hydrogenphosphate [cytosol]. cadmium transport out via ABC system (EC 3.6.3.3, 3.6.3.46), encoded by g.24325.CDS.1481 or g.24325.CDS.610 or g.24325.CDS.381 or g.24325.CDS.531 or g.24325.CDS.528. MetaNetX MNXR19981.
- Cadmium [cytosol] + proton [extracellular space] + potassium [extracellular space] <-> Cadmium [extracellular space] + proton [cytosol] + potassium [cytosol]. cadmium transport out via antiport, reversible, encoded by g.24325.CDS.2312. MetaNetX MNXR79902.
- potassium [extracellular space] <-> potassium [cytosol]. potassium transport via uniport reversible (facilitated diffusion), no gene assigned. MetaNetX MNXR3189.
- proton [extracellular space] + potassium [cytosol] -> proton [cytosol] + potassium [extracellular space]. potassium proton antiporter irreversible, encoded by g.24325.CDS.1791 or (g.24325.CDS.2462 or g.24325.CDS.1840 or g.24325.CDS.2137).
- proton [extracellular space] + potassium [extracellular space] + Zinc [cytosol] <-> proton [cytosol] + potassium [cytosol] + Zinc [extracellular space]. Zinc transport out via antiport, encoded by g.24325.CDS.2312. MetaNetX MNXR27629.
- ATP [cytosol] + Water [cytosol] + Zinc [extracellular space] -> ADP [cytosol] + proton [cytosol] + hydrogenphosphate [cytosol] + Zinc [cytosol]. zinc transport via ABC system (EC 3.6.3.5), encoded by g.24325.CDS.873 and g.24325.CDS.48 and g.24325.CDS.201. MetaNetX MNXR5385.
- ATP [cytosol] + L-cysteinylglycine [extracellular space] + Water [cytosol] -> ADP [cytosol] + L-cysteinylglycine [cytosol] + proton [cytosol] + hydrogenphosphate [cytosol]. L-cysteinylglycine transport via ABC system, encoded by g.24325.CDS.1208 or (g.24325.CDS.797 or g.24325.CDS.907). MetaNetX MNXR1130.
- Choline [extracellular space] + proton [extracellular space] <-> Choline [cytosol] + proton [cytosol]. choline transport via proton symport, reversible, encoded by g.24325.CDS.1148 or g.24325.CDS.227. MetaNetX MNXR1146.
- Carbon dioxide [extracellular space] <-> Carbon dioxide [cytosol]. CO2 Transporter via Diffusion, no gene assigned. MetaNetX MNXR96810.
- Co2+ [cytosol] <-> Co2+ [extracellular space]. cobalt transport in/out via permease (no H+), no gene assigned. MetaNetX MNXR82021.
- cytosine [extracellular space] + proton [extracellular space] <-> cytosine [cytosol] + proton [cytosol]. cytosine transport inout via proton symporter, encoded by g.24325.CDS.1070. MetaNetX MNXR1308.
- D-alanine [extracellular space] + proton [extracellular space] <-> D-alanine [cytosol] + proton [cytosol]. D-Alanine Transport via Proton Symport, encoded by g.24325.CDS.883 or (unknown gene and g.24325.CDS.883). MetaNetX MNXR97135.
- ATP [cytosol] + Gemcitabine [extracellular space] + Water [cytosol] -> ADP [cytosol] + Gemcitabine [cytosol] + proton [cytosol] + hydrogenphosphate [cytosol]. Gemcitabine (2,2-difluorodeoxycytidine) Purine nucleoside ABC transporter, no gene assigned.
- 2,2-Difluorodeoxyuridine [cytosol] -> 2,2-Difluorodeoxyuridine [extracellular space]. 2,2-Difluorodeoxyuridine export, no gene assigned.
- ATP [cytosol] + 2-deoxy-D-ribose [extracellular space] + Water [cytosol] -> ADP [cytosol] + 2-deoxy-D-ribose [cytosol] + proton [cytosol] + hydrogenphosphate [cytosol]. Deoxyribose transport via ABC system, encoded by (g.24325.CDS.1122 or g.24325.CDS.1706) and unknown genes. MetaNetX MNXR53371.
- proton [extracellular space] + D-serine [extracellular space] <-> proton [cytosol] + D-serine [cytosol]. d_Serine transport via proton symport, encoded by g.24325.CDS.883. MetaNetX MNXR1803.
- proton [extracellular space] + D-lactate [extracellular space] <-> proton [cytosol] + D-lactate [cytosol]. D-Lactate Transport via Proton Symport, no gene assigned. MetaNetX MNXR97838.
- ATP [cytosol] + ethanesulfonate [extracellular space] + Water [cytosol] -> ADP [cytosol] + ethanesulfonate [cytosol] + proton [cytosol] + hydrogenphosphate [cytosol]. ethanesulfonate transport via ABC system, encoded by unknown genes and g.24325.CDS.574. MetaNetX MNXR68817.
- ATP [cytosol] + Fe2+ [extracellular space] + Water [cytosol] -> ADP [cytosol] + Fe2+ [cytosol] + proton [cytosol] + hydrogenphosphate [cytosol]. iron (II) transport via ABC system, encoded by g.24325.CDS.2317 or g.24325.CDS.2256 or g.24325.CDS.2545. MetaNetX MNXR2211.
- ATP [cytosol] + Fe3+ [extracellular space] + Water [cytosol] -> ADP [cytosol] + Fe3+ [cytosol] + proton [cytosol] + hydrogenphosphate [cytosol]. iron (III) transport via ABC system (EC 3.6.3.30), no gene assigned. MetaNetX MNXR2227.
- Fe3+ [extracellular space] -> Fe3+ [cytosol]. iron III transport, encoded by g.24325.CDS.951 and g.24325.CDS.1430. MetaNetX MNXR2228.
- Folate [extracellular space] + proton [extracellular space] <-> Folate [cytosol] + proton [cytosol]. Folate Transport via Proton Symport, no gene assigned. MetaNetX MNXR99612.
- Formate [extracellular space] <-> Formate [cytosol]. formate transport via diffusion, no gene assigned.
- D-Fructose [extracellular space] + Phosphoenolpyruvate [cytosol] -> D-Fructose 1-phosphate [cytosol] + Pyruvate [cytosol]. D-fructose transport via PEP:Pyr PTS, encoded by g.24325.CDS.831 and g.24325.CDS.397 and g.24325.CDS.831 and g.24325.CDS.10 and g.24325.CDS.831. MetaNetX MNXR82881.
- Fumarate [extracellular space] + proton [extracellular space] -> Fumarate [cytosol] + proton [cytosol]. fumarate irreversible transport via symport, no gene assigned.
- galactitol [extracellular space] + Phosphoenolpyruvate [cytosol] -> Galactitol 1-phosphate [cytosol] + Pyruvate [cytosol]. Galactitol transport via PEP:Pyr PTS, encoded by g.24325.CDS.10 and unknown gene and g.24325.CDS.397 and unknown genes. MetaNetX MNXR2532.
- D-Galactose [extracellular space] <-> D-Galactose [cytosol]. Galactose Transport (Uniport), no gene assigned. MetaNetX MNXR100025.
- D-Glucosamine [extracellular space] + Phosphoenolpyruvate [cytosol] -> D-Glucosamine 6-phosphate [cytosol] + Pyruvate [cytosol]. D-glucosamine transport via PEP:Pyr PTS, encoded by g.24325.CDS.10 and g.24325.CDS.397. MetaNetX MNXR2545.
- ATP [cytosol] + D-glucose [extracellular space] + Water [cytosol] -> ADP [cytosol] + D-glucose [cytosol] + proton [cytosol] + hydrogenphosphate [cytosol]. D-glucose transport via ABC system (EC 3.6.3.17), encoded by g.24325.CDS.889 and g.24325.CDS.682 and unknown gene. MetaNetX MNXR93922.
- D-glucose [extracellular space] + Phosphoenolpyruvate [cytosol] -> D-Glucose 6-phosphate [cytosol] + Pyruvate [cytosol]. D-glucose transport via PEP:Pyr PTS, encoded by unknown genes and g.24325.CDS.10 and unknown gene and g.24325.CDS.397. MetaNetX MNXR93928.
- D-glucose [extracellular space] + proton [extracellular space] -> D-glucose [cytosol] + proton [cytosol]. D-glucose transport in via proton symport, encoded by g.24325.CDS.1239. MetaNetX MNXR93933.
- L-glutamate [extracellular space] + proton [extracellular space] <-> L-glutamate [cytosol] + proton [cytosol]. L-glutamate transport via proton symport, reversible, encoded by g.24325.CDS.1192. MetaNetX MNXR31615.
- ATP [cytosol] + Glycyl-L-asparagine [extracellular space] + Water [cytosol] -> ADP [cytosol] + Glycyl-L-asparagine [cytosol] + proton [cytosol] + hydrogenphosphate [cytosol]. Glycyl-L-asparagine transport via ABC system, encoded by g.24325.CDS.1208 or (g.24325.CDS.797 or g.24325.CDS.907). MetaNetX MNXR66738.
- ATP [cytosol] + Glycyl-L-aspartate [extracellular space] + Water [cytosol] -> ADP [cytosol] + Glycyl-L-aspartate [cytosol] + proton [cytosol] + hydrogenphosphate [cytosol]. Glycyl-L-aspartate transport via ABC system, encoded by g.24325.CDS.1208 or (g.24325.CDS.797 or g.24325.CDS.907). MetaNetX MNXR66732.
- ATP [cytosol] + glycine betaine [extracellular space] + Water [cytosol] -> ADP [cytosol] + glycine betaine [cytosol] + proton [cytosol] + hydrogenphosphate [cytosol]. Glycine betaine transport via ABC system, encoded by (g.24325.CDS.1699 or g.24325.CDS.612) or g.24325.CDS.477 or g.24325.CDS.119. MetaNetX MNXR2744.
- ATP [cytosol] + Glycerol 3-phosphate [extracellular space] + Water [cytosol] -> ADP [cytosol] + Glycerol 3-phosphate [cytosol] + proton [cytosol] + hydrogenphosphate [cytosol]. sn-Glycerol 3-phosphate transport via ABC system (EC 3.6.3.20), encoded by g.24325.CDS.1543. MetaNetX MNXR2750.
- ATP [cytosol] + Gly-Cys [extracellular space] + Water [cytosol] -> ADP [cytosol] + Gly-Cys [cytosol] + proton [cytosol] + hydrogenphosphate [cytosol]. Gly-Cys ABC transporter, encoded by g.24325.CDS.1208 or (g.24325.CDS.907 or g.24325.CDS.797). MetaNetX MNXR29608.
- Glycerol [cytosol] <-> Glycerol [extracellular space]. Glycerol Transport via Channel, encoded by g.24325.CDS.2063. MetaNetX MNXR100343.
- ATP [cytosol] + Glycyl-L-glutamine [extracellular space] + Water [cytosol] -> ADP [cytosol] + Glycyl-L-glutamine [cytosol] + proton [cytosol] + hydrogenphosphate [cytosol]. Glycyl-L-glutamine transport via ABC system, encoded by g.24325.CDS.1208 or (g.24325.CDS.907 or g.24325.CDS.797). MetaNetX MNXR66739.
- ATP [cytosol] + Glycyl-L-glutamate [extracellular space] + Water [cytosol] -> ADP [cytosol] + Glycyl-L-glutamate [cytosol] + proton [cytosol] + hydrogenphosphate [cytosol]. Glycyl-L-glutamate transport via ABC system, encoded by g.24325.CDS.1208 or (g.24325.CDS.797 or g.24325.CDS.907). MetaNetX MNXR66729.
- Glycylleucine [extracellular space] + proton [extracellular space] -> Glycylleucine [cytosol] + proton [cytosol]. Transport of Glycylleucine by the Apical Pept1 Amino Acid Transporters, encoded by g.24325.CDS.1208 or (g.24325.CDS.797 or g.24325.CDS.907). MetaNetX MNXR100350.
- ATP [cytosol] + Glycyl-L-methionine [extracellular space] + Water [cytosol] -> ADP [cytosol] + Glycyl-L-methionine [cytosol] + proton [cytosol] + hydrogenphosphate [cytosol]. Glycyl-L-methionine transport via ABC system, encoded by g.24325.CDS.1208 or (g.24325.CDS.907 or g.24325.CDS.797). MetaNetX MNXR66730.
- ATP [cytosol] + Glycylphenylalanine [extracellular space] + Water [cytosol] -> ADP [cytosol] + Glycylphenylalanine [cytosol] + proton [cytosol] + hydrogenphosphate [cytosol]. Glycyl-L-phenylalanine transport via ABC system, encoded by g.24325.CDS.1208 or (g.24325.CDS.907 or g.24325.CDS.797). MetaNetX MNXR29610.
- ATP [cytosol] + Glycylproline [extracellular space] + Water [cytosol] -> ADP [cytosol] + Glycylproline [cytosol] + proton [cytosol] + hydrogenphosphate [cytosol]. Glycyl-L-proline transport via ABC system, encoded by g.24325.CDS.1208 or (g.24325.CDS.907 or g.24325.CDS.797). MetaNetX MNXR27780.
- ATP [cytosol] + Glycyl-L-tyrosine [extracellular space] + Water [cytosol] -> ADP [cytosol] + Glycyl-L-tyrosine [cytosol] + proton [cytosol] + hydrogenphosphate [cytosol]. Glycyl-L-tyrosine transport via ABC system, encoded by g.24325.CDS.1208 or (g.24325.CDS.907 or g.24325.CDS.797). MetaNetX MNXR29611.
- Glycine [extracellular space] + proton [extracellular space] <-> Glycine [cytosol] + proton [cytosol]. Glycine Reversible Transport via Proton Symport, encoded by 1115803.3.582_7.peg. MetaNetX MNXR100368.
- Reduced glutathione [extracellular space] -> Reduced glutathione [cytosol]. glutathione transport, no gene assigned. MetaNetX MNXR100449.
- Guanine [extracellular space] + proton [extracellular space] -> Guanine [cytosol] + proton [cytosol]. guanine transport in via proton symport, no gene assigned.
- Water [extracellular space] <-> Water [cytosol]. H2O Transport via Diffusion, no gene assigned. MetaNetX MNXR98641.
- ATP [cytosol] + Water [cytosol] + Protoheme [extracellular space] -> ADP [cytosol] + proton [cytosol] + Protoheme [cytosol] + hydrogenphosphate [cytosol]. Heme transport via ABC system (EC 3.6.3.41), no gene assigned. MetaNetX MNXR76153.
- ATP [cytosol] + Water [cytosol] + hexanesulfonate [extracellular space] -> ADP [cytosol] + proton [cytosol] + hexanesulfonate [cytosol] + hydrogenphosphate [cytosol]. hexanesulfonate transport via ABC system, encoded by unknown genes and g.24325.CDS.574. MetaNetX MNXR79916.
- ATP [cytosol] + Water [cytosol] + Hg2+ [cytosol] -> ADP [cytosol] + proton [cytosol] + Hg2+ [extracellular space] + hydrogenphosphate [cytosol]. Mercury (Hg+2) ABC transporter, encoded by g.24325.CDS.1481 or g.24325.CDS.610 or g.24325.CDS.531 or g.24325.CDS.381 or g.24325.CDS.528. MetaNetX MNXR2956.
- 4-Amino-5-hydroxymethyl-2-methylpyrimidine [extracellular space] + ATP [cytosol] + Water [cytosol] -> 4-Amino-5-hydroxymethyl-2-methylpyrimidine [cytosol] + ADP [cytosol] + proton [cytosol] + hydrogenphosphate [cytosol]. Hydroxymethylpyrimidine transport via ABC, encoded by 1115803.3.2648_26.peg.
- Hypoxanthine [extracellular space] <-> Hypoxanthine [cytosol]. Hypoxanthine Transport, encoded by g.24325.CDS.780. MetaNetX MNXR100749.
- proton [extracellular space] + L-isoleucine [extracellular space] <-> proton [cytosol] + L-isoleucine [cytosol]. L-isoleucine reversible transport via proton symport, encoded by g.24325.CDS.176. MetaNetX MNXR3095.
- L-isoleucine [extracellular space] + Sodium [extracellular space] -> L-isoleucine [cytosol] + Sodium [cytosol]. Transport of L-Isoleucine  via Sodium Symport, encoded by 1115803.3.559_27.peg. MetaNetX MNXR100823.
- proton [extracellular space] + myo-inositol [extracellular space] <-> proton [cytosol] + myo-inositol [cytosol]. Transport of Inositol via Proton Symport (EC 2.6.1.42), encoded by g.24325.CDS.2651 or g.24325.CDS.714. MetaNetX MNXR3112.
- ATP [cytosol] + Water [cytosol] + Isethionic acid [extracellular space] -> ADP [cytosol] + proton [cytosol] + Isethionic acid [cytosol] + hydrogenphosphate [cytosol]. isethionate transport via ABC system, encoded by unknown gene and g.24325.CDS.574 and unknown gene. MetaNetX MNXR3136.
- proton [extracellular space] + Lactulose [extracellular space] <-> proton [cytosol] + Lactulose [cytosol]. Lactulose transport via proton symport, no gene assigned.
- ATP [cytosol] + Water [cytosol] + Lactose [extracellular space] -> ADP [cytosol] + proton [cytosol] + Lactose [cytosol] + hydrogenphosphate [cytosol]. lactose transport via ABC system (import), no gene assigned. MetaNetX MNXR3207.
- L-cysteate(1-) [extracellular space] + ATP [cytosol] + Water [cytosol] -> L-cysteate(1-) [cytosol] + ADP [cytosol] + proton [cytosol] + hydrogenphosphate [cytosol]. L-cysteate transport via ABC system, encoded by unknown gene and g.24325.CDS.574 and unknown gene. MetaNetX MNXR27800.
- proton [extracellular space] + L-leucine [extracellular space] <-> proton [cytosol] + L-leucine [cytosol]. L-leucine reversible transport via proton symport, encoded by g.24325.CDS.176. MetaNetX MNXR3223.
- L-leucine [extracellular space] + Sodium [extracellular space] -> L-leucine [cytosol] + Sodium [cytosol]. Transport of L-Leucine via Sodium Symport, encoded by 1115803.3.559_27.peg. MetaNetX MNXR101056.
- proton [extracellular space] + L-lactate [extracellular space] <-> proton [cytosol] + L-lactate [cytosol]. L-Lactate Reversible Transport via Proton Symport, encoded by g.24325.CDS.274. MetaNetX MNXR101277.
- ATP [cytosol] + Water [cytosol] + Maltohexaose [extracellular space] -> ADP [cytosol] + proton [cytosol] + Maltohexaose [cytosol] + hydrogenphosphate [cytosol]. maltohexaose transport via ABC system, encoded by (g.24325.CDS.429 or g.24325.CDS.1401) or (g.24325.CDS.66 or g.24325.CDS.1476) or (g.24325.CDS.1279 or g.24325.CDS.712). MetaNetX MNXR55687.
- ATP [cytosol] + Water [cytosol] + maltotriose [extracellular space] -> ADP [cytosol] + proton [cytosol] + maltotriose [cytosol] + hydrogenphosphate [cytosol]. Maltotriose transport via ABC system (EC 3.6.3), encoded by unknown gene and (g.24325.CDS.1279 or g.24325.CDS.712) and (g.24325.CDS.1476 or g.24325.CDS.66) and (g.24325.CDS.429 or g.24325.CDS.1401). MetaNetX MNXR55689.
- ATP [cytosol] + Water [cytosol] + Maltose [extracellular space] -> ADP [cytosol] + proton [cytosol] + Maltose [cytosol] + hydrogenphosphate [cytosol]. maltose transport via ABC system (EC 3.6.3.19), encoded by (g.24325.CDS.889 and g.24325.CDS.682 and unknown gene) or ((g.24325.CDS.1476 or g.24325.CDS.66) and (g.24325.CDS.1401 or g.24325.CDS.429) and (g.24325.CDS.1279 or g.24325.CDS.712)). MetaNetX MNXR3403.
- Maltose [extracellular space] + Phosphoenolpyruvate [cytosol] -> Maltose 6-phosphate [cytosol] + Pyruvate [cytosol]. maltose transport via PEP:Pyr PTS, encoded by g.24325.CDS.10 and unknown gene and g.24325.CDS.397 and unknown gene. MetaNetX MNXR3404.
- ATP [cytosol] + Water [cytosol] + mannotriose (beta-1,4) [extracellular space] -> ADP [cytosol] + proton [cytosol] + mannotriose (beta-1,4) [cytosol] + hydrogenphosphate [cytosol]. mannotriose transport via ABC transporter, no gene assigned.
- D-Mannose [extracellular space] + Phosphoenolpyruvate [cytosol] -> D-Mannose 6-phosphate [cytosol] + Pyruvate [cytosol]. D-mannose transport via PEP:Pyr PTS, encoded by g.24325.CDS.973 or ((g.24325.CDS.945 or g.24325.CDS.1613) and g.24325.CDS.10 and g.24325.CDS.1335 and g.24325.CDS.397 and (g.24325.CDS.945 or g.24325.CDS.1613)). MetaNetX MNXR3429.
- proton [extracellular space] + D-Mannose [extracellular space] <-> proton [cytosol] + D-Mannose [cytosol]. D-mannose transport in via proton symport reversible, encoded by g.24325.CDS.1239. MetaNetX MNXR3431.
- ATP [cytosol] + Water [cytosol] + L-methionyl-L-alanine [extracellular space] -> ADP [cytosol] + proton [cytosol] + L-methionyl-L-alanine [cytosol] + hydrogenphosphate [cytosol]. L-methionyl-L-alanine transport via ABC system, encoded by g.24325.CDS.1208 or (g.24325.CDS.797 or g.24325.CDS.907). MetaNetX MNXR79907.
- ATP [cytosol] + Water [cytosol] + D-Methionine [extracellular space] -> ADP [cytosol] + proton [cytosol] + D-Methionine [cytosol] + hydrogenphosphate [cytosol]. D-methionine transport via ABC system, encoded by g.24325.CDS.962 and g.24325.CDS.1086 and unknown gene. MetaNetX MNXR3489.
- ATP [cytosol] + Water [cytosol] + L-Methionine Sulfoxide [extracellular space] -> ADP [cytosol] + proton [cytosol] + L-Methionine Sulfoxide [cytosol] + hydrogenphosphate [cytosol]. L-methionine S-oxide transport via ABC system, encoded by g.24325.CDS.1086 and g.24325.CDS.962 and unknown gene. MetaNetX MNXR3496.
- ATP [cytosol] + Water [cytosol] + L-methionine-R-sulfoxide [extracellular space] -> ADP [cytosol] + proton [cytosol] + L-methionine-R-sulfoxide [cytosol] + hydrogenphosphate [cytosol]. L-methionine R-oxide transport via ABC system, encoded by unknown gene and g.24325.CDS.1086 and g.24325.CDS.962. MetaNetX MNXR27805.
- ATP [cytosol] + Water [cytosol] + L-methionine [extracellular space] -> ADP [cytosol] + proton [cytosol] + L-methionine [cytosol] + hydrogenphosphate [cytosol]. L-methionine transport via ABC system, encoded by 1115803.3.1432_23.peg or 1115803.3.1433_24.peg or 1115803.3.1434_25.peg. MetaNetX MNXR3503.
- ATP [cytosol] + Water [cytosol] + magnesium [extracellular space] -> ADP [cytosol] + proton [cytosol] + magnesium [cytosol] + hydrogenphosphate [cytosol]. magnesium transport via ABC system (EC 3.6.3.2), no gene assigned. MetaNetX MNXR3513.
- Menaquinone 8 [cytosol] <-> Menaquinone 8 [extracellular space]. Menaquinone Secretion/ Uptake (Menaquinone 8), no gene assigned.
- D-Mannitol [extracellular space] + Phosphoenolpyruvate [cytosol] -> D-Mannitol 1-phosphate [cytosol] + Pyruvate [cytosol]. mannitol transport via PEP:Pyr PTS, encoded by unknown genes and g.24325.CDS.10 and unknown gene and g.24325.CDS.397. MetaNetX MNXR38088.
- ATP [cytosol] + Water [cytosol] + Mn2+ [extracellular space] -> ADP [cytosol] + proton [cytosol] + Mn2+ [cytosol] + hydrogenphosphate [cytosol]. manganese transport via ABC system (EC 3.6.3.35), encoded by g.24325.CDS.1446 and unknown genes. MetaNetX MNXR19986.
- ATP [cytosol] + Water [cytosol] + 3-(n-Morpholino)Propanesulfonic Acid [extracellular space] -> ADP [cytosol] + proton [cytosol] + 3-(n-Morpholino)Propanesulfonic Acid [cytosol] + hydrogenphosphate [cytosol]. MOPS transport via ABC system, encoded by unknown gene and g.24325.CDS.574 and unknown gene. MetaNetX MNXR79918.
- ATP [cytosol] + Water [cytosol] + methanesulfonate [extracellular space] -> ADP [cytosol] + proton [cytosol] + methanesulfonate [cytosol] + hydrogenphosphate [cytosol]. methanesulfonate transport via ABC system (periplasm), encoded by unknown genes and g.24325.CDS.574. MetaNetX MNXR3635.
- proton [cytosol] + Nicotinate [cytosol] <-> proton [extracellular space] + Nicotinate [extracellular space]. Nicotinic acid transport by proton symport reversible, no gene assigned.
- proton [extracellular space] + Sodium [cytosol] <-> proton [cytosol] + Sodium [extracellular space]. Sodium Proton Antiporter (H:Na Is 1:1), encoded by g.24325.CDS.2290 or (g.24325.CDS.2290 and unknown gene). MetaNetX MNXR101803.
- Ammonium [extracellular space] <-> Ammonium [cytosol]. Transport of Ammonium ion (EC 3.2.1.18), no gene assigned. MetaNetX MNXR82602.
- proton [extracellular space] + Nitrate [extracellular space] -> proton [cytosol] + Nitrate [cytosol]. nitrate transport in via proton symport, encoded by g.24325.CDS.1931. MetaNetX MNXR3846.
- Nitrite [cytosol] + Nitrate [extracellular space] -> Nitrite [extracellular space] + Nitrate [cytosol]. nitrate transport in via nitrite antiport, encoded by 1115803.3.1900_9.peg.
- O2 [extracellular space] <-> O2 [cytosol]. O2 Transport (Diffusion), no gene assigned. MetaNetX MNXR102090.
- proton [extracellular space] + octadecanoate (n-C18:0) [extracellular space] -> proton [cytosol] + octadecanoate (n-C18:0) [cytosol]. Octadecanoate transport via proton symport, no gene assigned. MetaNetX MNXR3943.
- ATP [cytosol] + Water [cytosol] + Lead [cytosol] -> ADP [cytosol] + proton [cytosol] + Lead [extracellular space] + hydrogenphosphate [cytosol]. Lead (Pb+2) ABC transporter, encoded by g.24325.CDS.610 or g.24325.CDS.1481 or g.24325.CDS.528 or g.24325.CDS.381 or g.24325.CDS.531. MetaNetX MNXR94339.
- ATP [cytosol] + Water [cytosol] + hydrogenphosphate [extracellular space] -> ADP [cytosol] + proton [cytosol] + 2 hydrogenphosphate [cytosol]. phosphate transport via ABC system (EC 3.6.3.27), encoded by g.24325.CDS.1023 and g.24325.CDS.2342 and g.24325.CDS.1159 and g.24325.CDS.2285. MetaNetX MNXR4293.
- proton [extracellular space] + hydrogenphosphate [extracellular space] <-> proton [cytosol] + hydrogenphosphate [cytosol]. Transport of Orthophosphate (EC 3.2.1.18), encoded by g.24325.CDS.2244. MetaNetX MNXR4295.
- Sodium [extracellular space] + (R)-Pantothenate [extracellular space] -> Sodium [cytosol] + (R)-Pantothenate [cytosol]. Pantothenate sodium symporter, encoded by 1115803.3.1259.peg. MetaNetX MNXR103054.
- Diphosphate [cytosol] -> Diphosphate [extracellular space]. Diphosphate exporter, encoded by g.24325.CDS.2244.
- L-proline [extracellular space] <-> L-proline [cytosol]. Transport of Proline via Pat4, encoded by g.24325.CDS.2658. MetaNetX MNXR4457.
- ATP [cytosol] + Water [cytosol] + L-proline [extracellular space] -> ADP [cytosol] + proton [cytosol] + hydrogenphosphate [cytosol] + L-proline [cytosol]. L-proline transport via ABC system, encoded by (g.24325.CDS.612 or g.24325.CDS.1699) or g.24325.CDS.477. MetaNetX MNXR4453.
- proton [extracellular space] + L-proline [extracellular space] -> proton [cytosol] + L-proline [cytosol]. L proline transport in via proton symport, encoded by g.24325.CDS.2658.
- Sodium [extracellular space] + L-proline [extracellular space] -> Sodium [cytosol] + L-proline [cytosol]. Na+/Proline-L Symporter, encoded by g.24325.CDS.1678. MetaNetX MNXR103197.
- ATP [cytosol] + Water [cytosol] + Pyridoxamine [extracellular space] -> ADP [cytosol] + proton [cytosol] + hydrogenphosphate [cytosol] + Pyridoxamine [cytosol]. Pyridoxamine transport via ECF transporter, no gene assigned.
- ATP [cytosol] + Water [cytosol] + Pyridoxine [extracellular space] -> ADP [cytosol] + proton [cytosol] + hydrogenphosphate [cytosol] + Pyridoxine [cytosol]. Pyridoxine transport via ECF transporter, no gene assigned.
- ATP [cytosol] + Water [cytosol] + Pyridoxal [extracellular space] -> ADP [cytosol] + proton [cytosol] + hydrogenphosphate [cytosol] + Pyridoxal [cytosol]. Pyridoxal transport via ECF transporter, no gene assigned.
- ATP [cytosol] + Water [cytosol] + Raffinose [extracellular space] -> ADP [cytosol] + proton [cytosol] + hydrogenphosphate [cytosol] + Raffinose [cytosol]. raffinose transport via ABC system (import), no gene assigned.
- Phosphoenolpyruvate [cytosol] + Salicin [extracellular space] -> Pyruvate [cytosol] + Salicin 6-phosphate [cytosol]. salicin transport via PEP:Pyr PTS, encoded by (g.24325.CDS.722 or g.24325.CDS.7) and g.24325.CDS.10 and g.24325.CDS.397 and (g.24325.CDS.722 or g.24325.CDS.7) and (g.24325.CDS.7 or g.24325.CDS.722). MetaNetX MNXR55898.
- Phosphoenolpyruvate [cytosol] + D-glucitol [extracellular space] -> Pyruvate [cytosol] + D-Sorbitol 6-phosphate [cytosol]. D sorbitol transport via PEPPyr PTS, encoded by g.24325.CDS.397 and unknown genes and g.24325.CDS.10. MetaNetX MNXR4785.
- proton [extracellular space] + L-serine [extracellular space] <-> proton [cytosol] + L-serine [cytosol]. L-serine reversible transport via proton symport, encoded by g.24325.CDS.883. MetaNetX MNXR104352.
- proton [extracellular space] + sulfate [extracellular space] <-> proton [cytosol] + sulfate [cytosol]. sulfate transport in via proton symport, no gene assigned. MetaNetX MNXR4870.
- ATP [cytosol] + Water [cytosol] + Stachyose [extracellular space] -> ADP [cytosol] + proton [cytosol] + hydrogenphosphate [cytosol] + Stachyose [cytosol]. stachyose transport via ABC system (import), no gene assigned.
- proton [extracellular space] + Succinate [extracellular space] <-> proton [cytosol] + Succinate [cytosol]. succinate transport via proton symport, no gene assigned. MetaNetX MNXR4949.
- Phosphoenolpyruvate [cytosol] + Sucrose [extracellular space] -> Pyruvate [cytosol] + Sucrose 6-phosphate [cytosol]. sucrose transport via PEP:Pyr PTS (EC 2.7.1.69), encoded by g.24325.CDS.2282 and g.24325.CDS.10 and g.24325.CDS.2282 and g.24325.CDS.397. MetaNetX MNXR4963.
- ATP [cytosol] + Water [cytosol] + sulfoacetate [extracellular space] -> ADP [cytosol] + proton [cytosol] + hydrogenphosphate [cytosol] + sulfoacetate [cytosol]. sulfoacetate transport via ABC system, encoded by unknown genes and g.24325.CDS.574. MetaNetX MNXR4964.
- ATP [cytosol] + Water [cytosol] + sulfate [extracellular space] -> ADP [cytosol] + proton [cytosol] + hydrogenphosphate [cytosol] + sulfate [cytosol]. sulfate transport via ABC system (EC 3.6.3.25), encoded by g.24325.CDS.1925. MetaNetX MNXR4968.
- ATP [cytosol] + Water [cytosol] + Taurine [extracellular space] -> ADP [cytosol] + proton [cytosol] + hydrogenphosphate [cytosol] + Taurine [cytosol]. taurine transport via ABC system (EC 3.6.3.36), encoded by (g.24325.CDS.574 and unknown genes or g.24325.CDS.856. MetaNetX MNXR4988.
- ATP [cytosol] + Water [cytosol] + Thiamin [extracellular space] -> ADP [cytosol] + proton [cytosol] + hydrogenphosphate [cytosol] + Thiamin [cytosol]. thiamine transport via ABC system, encoded by 1115803.3.1262_24.peg or 1115803.3.1263_23.peg. MetaNetX MNXR5051.
- proton [cytosol] + Thiamin [extracellular space] <-> proton [extracellular space] + Thiamin [cytosol]. Thiamine Transport in via Proton Antiport, encoded by g.24325.CDS.1070. MetaNetX MNXR104829.
- Phosphoenolpyruvate [cytosol] + Trehalose [extracellular space] -> Pyruvate [cytosol] + alpha,alpha-Trehalose 6-phosphate [cytosol]. trehalose transport via PEP:Pyr PTS (EC 2.7.1.69), encoded by g.24325.CDS.10 and g.24325.CDS.2493 and g.24325.CDS.2493 and g.24325.CDS.397. MetaNetX MNXR5126.
- proton [extracellular space] + L-tryptophan [extracellular space] <-> proton [cytosol] + L-tryptophan [cytosol]. L-tryptophan reversible transport via proton symport, no gene assigned. MetaNetX MNXR5145.
- proton [extracellular space] + L-tyrosine [extracellular space] <-> proton [cytosol] + L-tyrosine [cytosol]. L-tyrosine reversible transport via proton symport, no gene assigned. MetaNetX MNXR5180.
- proton [extracellular space] + uracil [extracellular space] <-> proton [cytosol] + uracil [cytosol]. uracil transport in via proton symport reversible, encoded by g.24325.CDS.1070. MetaNetX MNXR5294.
- Urea [extracellular space] <-> Urea [cytosol]. Urea Transport via Facilitate Diffusion, encoded by g.24325.CDS.1540. MetaNetX MNXR105156.
- proton [extracellular space] + L-valine [extracellular space] <-> proton [cytosol] + L-valine [cytosol]. L-valine reversible transport via proton symport, encoded by g.24325.CDS.176. MetaNetX MNXR5323.
- Sodium [extracellular space] + L-valine [extracellular space] -> Sodium [cytosol] + L-valine [cytosol]. L-Valine Transport in via Sodium Symport, encoded by 1115803.3.559_27.peg. MetaNetX MNXR105189.
- aldehydo-D-xylose [extracellular space] <-> aldehydo-D-xylose [cytosol]. D-Xylose Reversible Transport, encoded by g.24325.CDS.1600. MetaNetX MNXR105270.
- L-glutamate [extracellular space] + Sodium [extracellular space] -> L-glutamate [cytosol] + Sodium [cytosol]. Major Facilitator (Mfs) Tcdb:2.A.18.6.3, encoded by g.24325.CDS.1192.
- L-arginine [extracellular space] + Ornithine [cytosol] <-> L-arginine [cytosol] + Ornithine [extracellular space]. Y+Lat2 Utilized Transport, encoded by 1115803.3.84.peg. MetaNetX MNXR30738.
- Chloride [extracellular space] <-> Chloride [cytosol]. Major Facilitator(MFS) TCDB:2.A.1.14.6, encoded by g.24325.CDS.2561. MetaNetX MNXR1218.
- ATP [cytosol] + Cu2+ [extracellular space] + Water [cytosol] -> ADP [cytosol] + Cu2+ [cytosol] + proton [cytosol] + hydrogenphosphate [cytosol]. Copper transport via ABC system (EC 3.6.3.4), encoded by g.24325.CDS.381 or g.24325.CDS.531 or g.24325.CDS.528 or g.24325.CDS.1481 or g.24325.CDS.610. MetaNetX MNXR19990.
- ATP [cytosol] + Cu2+ [cytosol] + Water [cytosol] -> ADP [cytosol] + Cu2+ [extracellular space] + proton [cytosol] + hydrogenphosphate [cytosol]. Copper export via ATPase (EC 3.6.3, 3.6.3.4), encoded by g.24325.CDS.610 or g.24325.CDS.1481 or g.24325.CDS.528 or g.24325.CDS.381 or g.24325.CDS.531. MetaNetX MNXR19990.
- ATP [cytosol] + Water [cytosol] + D-ribose [cytosol] -> ADP [cytosol] + proton [cytosol] + hydrogenphosphate [cytosol] + D-ribose [extracellular space]. D-ribose transport out via ABC system, encoded by unknown genes and (g.24325.CDS.1706 or g.24325.CDS.1122). MetaNetX MNXR69860.
- ATP [cytosol] + Water [cytosol] + D-ribose [extracellular space] -> ADP [cytosol] + proton [cytosol] + hydrogenphosphate [cytosol] + D-ribose [cytosol]. D-ribose transport via ABC system (EC 3.6.3.17), encoded by unknown genes and (g.24325.CDS.1122 or g.24325.CDS.1706) and unknown gene. MetaNetX MNXR69860.

Genes: g.24325.CDS.2502, g.24325.CDS.10, g.24325.CDS.397, g.24325.CDS.1208, g.24325.CDS.907, g.24325.CDS.797, 1115803.3.582.peg, g.24325.CDS.1876, g.24325.CDS.1562, g.24325.CDS.1070, g.24325.CDS.7, g.24325.CDS.722, g.24325.CDS.889, g.24325.CDS.682, 1115803.3.774_16.peg, g.24325.CDS.574, g.24325.CDS.1481, g.24325.CDS.610, g.24325.CDS.381, g.24325.CDS.531, g.24325.CDS.528, g.24325.CDS.2312, g.24325.CDS.1148, g.24325.CDS.227, g.24325.CDS.883, g.24325.CDS.1122, g.24325.CDS.1706, g.24325.CDS.2317, g.24325.CDS.2256, g.24325.CDS.2545, g.24325.CDS.951, g.24325.CDS.1430, g.24325.CDS.831, g.24325.CDS.1239, g.24325.CDS.1192, g.24325.CDS.1699, g.24325.CDS.612, g.24325.CDS.477, g.24325.CDS.119, g.24325.CDS.1543, g.24325.CDS.2063, 1115803.3.582_7.peg, 1115803.3.2648_26.peg, g.24325.CDS.780, g.24325.CDS.176, 1115803.3.559_27.peg, g.24325.CDS.2651, g.24325.CDS.714, g.24325.CDS.1791, g.24325.CDS.2462, g.24325.CDS.1840, g.24325.CDS.2137, g.24325.CDS.274, g.24325.CDS.429, g.24325.CDS.1401, g.24325.CDS.66, g.24325.CDS.1476, g.24325.CDS.1279, g.24325.CDS.712, g.24325.CDS.973, g.24325.CDS.945, g.24325.CDS.1613, g.24325.CDS.1335, g.24325.CDS.962, g.24325.CDS.1086, 1115803.3.1432_23.peg, 1115803.3.1433_24.peg, 1115803.3.1434_25.peg, g.24325.CDS.1446, g.24325.CDS.2290, g.24325.CDS.1931, 1115803.3.1900_9.peg, g.24325.CDS.1023, g.24325.CDS.2342, g.24325.CDS.1159, g.24325.CDS.2285, g.24325.CDS.2244, 1115803.3.1259.peg, g.24325.CDS.2658, g.24325.CDS.1678, g.24325.CDS.2282, g.24325.CDS.1925, g.24325.CDS.856, 1115803.3.1262_24.peg, 1115803.3.1263_23.peg, g.24325.CDS.2493, g.24325.CDS.1540, g.24325.CDS.1600, g.24325.CDS.873, g.24325.CDS.48, g.24325.CDS.201, 1115803.3.84.peg, g.24325.CDS.2561